One subsystem of KBase model GCF_001618885.1, a genome-scale metabolic model of Staphylococcus condimenti: 10 reactions and 6 genes.
The model file names no subsystems; reactions are grouped by the subsystem or pathway that their identifiers have in BiGG, VMH, KEGG or MetaCyc, so a group may be only a fragment of its pathway.

- 2-Oxoglutarate + N-acetyl-LL-2,6-diaminopimelate <-> L-Glutamate + L-2-Acetamido-6-oxopimelate in the cytosol. Acetyl-L,L-diaminopimelate aminotransferase (EC 2.6.1.-), encoded by A4G25_RS04650.
- 2-Oxoglutarate + N-Succinyl-L-2,6-diaminopimelate <-> L-Glutamate + N-Succinyl-L-2-amino-6-oxopimelate in the cytosol. N-Succinyl-L-2,6-diaminoheptanedioate:2-oxoglutarate amino-transferase (EC 2.6.1.17), encoded by A4G25_RS07775.
- H2O + Acetyl-CoA + tetrahydrodipicolinate <-> CoA + L-2-Acetamido-6-oxopimelate in the cytosol. Acetyl-CoA:L-2,3,4,5-tetrahydrodipicolinate N2-acetyltransferase (EC 2.3.1.89), encoded by A4G25_RS02275.
- H2O + N-acetyl-LL-2,6-diaminopimelate <-> Acetate + LL-2,6-Diaminopimelate in the cytosol. N6-Acetyl-LL-2,6-diaminoheptanedioate amidohydrolase (EC 3.5.1.47), encoded by A4G25_RS02270.
- LL-2,6-Diaminopimelate <-> meso-2,6-Diaminopimelate in the cytosol. LL-2,6-Diaminoheptanedioate 2-epimerase (EC 5.1.1.7), encoded by A4G25_RS02265.
- H+ + meso-2,6-Diaminopimelate -> CO2 + L-Lysine in the cytosol. meso-2,6-diaminoheptanedioate carboxy-lyase (L-lysine-forming) (EC 4.1.1.20), encoded by A4G25_RS02260.
- ATP + meso-2,6-Diaminopimelate + UDP-N-acetylmuramoyl-L-alanyl-D-glutamate -> ADP + Phosphate + H+ + UDP-N-acetylmuramoyl-L-alanyl-D-gamma-glutamyl-meso-2-6-diaminopimelate in the cytosol. UDP-N-acetylmuramoyl-L-alanyl-D-glutamate:(L)-meso-2,6-diaminoheptanedioate gamma-ligase (ADP-forming) (EC 6.3.2.13), no gene assigned.
- ATP + Ala-Ala + UDP-N-acetylmuramoyl-L-alanyl-D-gamma-glutamyl-meso-2-6-diaminopimelate -> ADP + Phosphate + H+ + UDP-N-acetylmuramoyl-L-alanyl-D-glutamyl-6-carboxy-L-lysyl-D-alanyl- D-alanine in the cytosol. UDP-N-acetylmuramoyl-L-alanyl-D-glutamyl-meso-2,6-diaminoheptanedioate:D-alanyl-D-alanine ligase(ADP-forming) (EC 6.3.2.10, 6.3.2.15), no gene assigned.
- L-2-Amino-6-oxopimelate -> H2O + H+ + tetrahydrodipicolinate in the cytosol. rxn03012 (EC 3.5.99.-), no gene assigned.
- NADPH + H+ + Dihydrodipicolinate -> NADP + tetrahydrodipicolinate in the cytosol. 2,3,4,5-Tetrahydrodipicolinate:NADP+ oxidoreductase (EC 1.3.1.26), no gene assigned.

Genes: A4G25_RS04650, A4G25_RS02275, A4G25_RS02265, A4G25_RS02270, A4G25_RS02260, A4G25_RS07775

Subsystem: Lysine biosynthesis